One subsystem of Silicibacter_pomeroyi_DSS-3_SEED_model (yw595/SEED), a genome-scale metabolic model of Ruegeria pomeroyi: 3 reactions and 8 genes.

- 2 H2O + NAD + 1-Pyrroline-5-carboxylate <=> NADH + L-Glutamate + H+ in the cytosol. L-1-Pyrroline-5-carboxylate:NAD+ oxidoreductase (EC 1.5.1.12), encoded by peg.3642.
- H2O + L-Arginine <=> Ornithine + Urea in the cytosol. L-Arginine amidinohydrolase (EC 3.5.3.1), encoded by peg.2383.
- Ornithine => NH3 + H+ + L-Proline in the cytosol. L-Ornithine ammonia-lyase(cyclizing) (EC 4.3.1.12), encoded by (peg.1397) or (peg.15) or (peg.1560) or (peg.2385) or (peg.3908) or (peg.3919).

Subsystem: Arginine and Ornithine Degradation